KBase model GCF_000092245.1: Transport, extracellular
Organism: Arcobacter nitrofigilis DSM 7299
3 reactions and 2 genes.
The model file names no subsystems; reactions are grouped by the subsystem or pathway that their identifiers have in BiGG, VMH, KEGG or MetaCyc, so a group may be only a fragment of its pathway.

1. L-lactate reversible transport via proton symport
   H+ [extracellular space] + L-Lactate [extracellular space] ⇌ H+ [cytosol] + L-Lactate [cytosol]
   Genes: ARNIT_RS15035

2. phosphate transport in/out via three Na+ symporter, EC 2.A.58.-.-
   Phosphate [extracellular space] + 3 Na+ [extracellular space] ⇌ Phosphate [cytosol] + 3 Na+ [cytosol]
   Genes: ARNIT_RS09255

3. calcium transport in/out via proton antiporter, EC 2.A.19.-.-
   Ca2+ [extracellular space] + H+ [cytosol] → Ca2+ [cytosol] + H+ [extracellular space]